One subsystem of Path2Models BMID000000141112, a genome-scale metabolic model of Pyrobaculum islandicum (strain DSM 4184 / JCM 9189): 14 reactions and 19 genes.
The model assigns no subsystems; reactions are grouped by the KEGG pathway of their KEGG reaction, so a group may be only a fragment of its pathway. Arrows are two-way because the pipeline did not curate directions.

reaction | equation | compartment | EC | gene rule | PMID
L-Glutamate:ammonia ligase (ADP-forming) | H(+) + L-glutamine zwitterion + ADP + phosphate <=> NH4(+) + ATP + L-glutamate | intracellular | 6.3.1.2 | PISL_RS00750 [Pisl_0144] or MetaCyc_GC8H_148_MONOMER | -
L-Glutamate:NADP+ oxidoreductase (transaminating) | H(+) + 2-oxoglutarate + L-glutamine zwitterion + NADPH <=> NADP(+) + 2 L-glutamate | intracellular | 1.4.1.13 | PISL_RS02045 [Pisl_0400] or PISL_RS03975 [Pisl_0770] or PISL_RS05060 [Pisl_0980] or PISL_RS09195 [Pisl_1791] or PISL_RS09320 [Pisl_1816] or PISL_RS07445 [Pisl_1452] or MetaCyc_GC8H_406_MONOMER or MetaCyc_GC8H_1851_MONOMER or MetaCyc_GC8H_1850_MONOMER | -
L-glutamate:NAD+ oxidoreductase (transaminating) | H(+) + NADH(2-) + 2-oxoglutarate + L-glutamine zwitterion <=> NAD(+) + 2 L-glutamate | intracellular | 1.4.1.14 | PISL_RS02045 [Pisl_0400] or PISL_RS03975 [Pisl_0770] or PISL_RS05060 [Pisl_0980] or PISL_RS09195 [Pisl_1791] or PISL_RS09320 [Pisl_1816] or PISL_RS07445 [Pisl_1452] or MetaCyc_GC8H_406_MONOMER or MetaCyc_GC8H_1851_MONOMER | -
L-glutamate:NAD+ oxidoreductase (deaminating) | H2O + NAD(+) + L-glutamate <=> H(+) + NADH(2-) + NH4(+) + 2-oxoglutarate | intracellular | 1.4.1.2, 1.4.1.3, 1.4.1.4 | PISL_RS05060 [Pisl_0980] or PISL_RS09320 [Pisl_1816] or PISL_RS02045 [Pisl_0400] or PISL_RS03975 [Pisl_0770] or PISL_RS09195 [Pisl_1791] | -
L-Glutamate:NADP+ oxidoreductase (deaminating) | H2O + NADP(+) + L-glutamate <=> H(+) + NH4(+) + 2-oxoglutarate + NADPH | intracellular | 1.4.1.13, 1.4.1.2, 1.4.1.3, 1.4.1.4 | PISL_RS05060 [Pisl_0980] or PISL_RS09320 [Pisl_1816] or PISL_RS02045 [Pisl_0400] or PISL_RS03975 [Pisl_0770] or PISL_RS09195 [Pisl_1791] or MetaCyc_GC8H_406_MONOMER or MetaCyc_GC8H_1851_MONOMER or MetaCyc_GC8H_1850_MONOMER | -
L-glutamate:ferredoxin oxidoreductase (transaminating) | 2 H(+) + 2 reduced ferredoxin + 2-oxoglutarate + L-glutamine zwitterion <=> 2 oxidized ferredoxin + 2 L-glutamate | intracellular | 1.4.7.1 | MetaCyc_GC8H_146_MONOMER or MetaCyc_GC8H_406_MONOMER or MetaCyc_GC8H_1851_MONOMER | -
nitrite:ferredoxin oxidoreductase | nitrite + 2 oxidized ferredoxin + H2O <=> 2 reduced ferredoxin + nitrate | intracellular | 1.7.7.2 | PISL_RS00880 [Pisl_0172] or MetaCyc_GC8H_176_MONOMER or MetaCyc_GC8H_181_MONOMER | -
nitrite:acceptor oxidoreductase | nitrite + H2O + an oxidized electron acceptor <=> nitrate + AH2 | intracellular | 1.7.99.4 | PISL_RS00880 [Pisl_0172] or MetaCyc_GC8H_176_MONOMER or MetaCyc_GC8H_181_MONOMER | -
nitrite:NAD+ oxidoreductase | H(+) + NADH(2-) + nitrate <=> nitrite + H2O + NAD(+) | intracellular | 1.17.3.2, 1.7.1.1, 1.7.1.2 | PISL_RS00880 [Pisl_0172] or MetaCyc_GC8H_176_MONOMER or MetaCyc_GC8H_181_MONOMER | -
nitrite:NADP+ oxidoreductase | H(+) + nitrate + NADPH <=> nitrite + H2O + NADP(+) | intracellular | 1.7.1.1, 1.7.1.2, 1.7.1.3 | PISL_RS00880 [Pisl_0172] or MetaCyc_GC8H_176_MONOMER or MetaCyc_GC8H_181_MONOMER | -
Carbon-dioxide:ammonia ligase (ADP-forming,carbamate-phosphorylating) | 3 H(+) + carbamoyl phosphate(2-) + 2 ADP + phosphate <=> CO(2) + NH4(+) + H2O + 2 ATP | intracellular | 6.3.4.16 | PISL_RS08325 [Pisl_1620] | -
carbonate hydro-lyase (carbon-dioxide-forming) | H(+) + bicarbonate <=> CO(2) + H2O | intracellular | 1.6.5.4, 4.2.1.1 | MetaCyc_GC8H_260_MONOMER | -
Nitrile aminohydrolase | 2 H2O + a nitrile <=> NH4(+) + fatty acid anion | intracellular | 3.5.5.1, 3.5.5.2, 3.5.5.5, 3.5.5.7 | MetaCyc_GC8H_433_MONOMER or MetaCyc_GC8H_1899_MONOMER | -
ATP:carbamate phosphotransferase | ATP + carbamate <=> carbamoyl phosphate(2-) + ADP | intracellular | 2.7.2.2, 6.3.4.16 | PISL_RS08325 [Pisl_1620] | -

Subsystem: Nitrogen metabolism